Path2Models BMID000000142167: Biosynthesis of siderophore group nonribosomal peptides
Organism: Crinalium epipsammum PCC 9333
2 reactions and 2 genes.
The model assigns no subsystems; reactions are grouped by the KEGG pathway of their KEGG reaction, so a group may be only a fragment of its pathway. Arrows are two-way because the pipeline did not curate directions.

reaction | equation | compartment | EC | gene rule | PMID
MNXR3070_i: chorismate hydroxymutase | chorismate(2-) <=> isochorismate(2-) | intracellular | 5.4.4.2, 5.4.99.6 | Cri9333_3865 | -
MNXR9228_i: isochorismate pyruvate-lyase (salicylate-forming) | pyruvate + salicylate <=> isochorismate(2-) | intracellular | 4.2.99.21 | Cri9333_0452 | -

Genes: Cri9333_3865, Cri9333_0452